Naphthalene degradation in an organism or community that the file does not name
Subsystem of FNEF8-bin_7 (celawson87/reverseEcology), a genome-scale metabolic model of an organism or community that the file does not name. It holds 7 reactions and 6 genes.
The model file names no subsystems; reactions are grouped by the subsystem or pathway that their identifiers have in BiGG, VMH, KEGG or MetaCyc, so a group may be only a fragment of its pathway.

reaction | equation | compartment | EC | gene rule | PMID
rxn04723_c: rxn04723 | H2O + NAD + 3-Methylsalicylaldehyde ⇌ NADH + 2 H+ + 3-Methylsalicylate | cytosol | 1.2.1.- | FNEF8-bin_7_CDS_4045 | -
rxn04736_c: 2 naphthylmethanol NAD oxidoreductase | NAD + (2-Naphthyl)methanol ⇌ NADH + H+ + 2-Naphthaldehyde | cytosol | 1.1.1.1 | FNEF8-bin_7_CDS_3364 or FNEF8-bin_7_CDS_2449 or FNEF8-bin_7_CDS_2997 or FNEF8-bin_7_CDS_3188 or FNEF8-bin_7_CDS_2586 | -
rxn04737_c: rxn04737 | H2O + NAD + 2-Naphthaldehyde ⇌ NADH + 2 H+ + 2-Naphthoic acid | cytosol | 1.2.1.- | FNEF8-bin_7_CDS_4045 | -
rxn02107_c: salicylaldehyde:NAD+ oxidoreductase | H2O + NAD + Salicylaldehyde ⇌ NADH + 2 H+ + SALC | cytosol | 1.2.1.-, 1.2.1.65 | FNEF8-bin_7_CDS_4045 | -
rxn04726_c: 1 hydroxymethylnaphthalene NAD oxidoreductase | NAD + 1-Naphthalenemethanol ⇌ NADH + H+ + 1-Naphthaldehyde | cytosol | 1.1.1.1 | FNEF8-bin_7_CDS_2997 or FNEF8-bin_7_CDS_3188 or FNEF8-bin_7_CDS_2586 or FNEF8-bin_7_CDS_3364 or FNEF8-bin_7_CDS_2449 | -
rxn04727_c: rxn04727 | H2O + NAD + 1-Naphthaldehyde ⇌ NADH + 2 H+ + 1-Naphthoic acid | cytosol | 1.2.1.- | FNEF8-bin_7_CDS_4045 | -
rxn04744_c: rxn04744 | H2O + NAD + 4-Hydroxymethylsalicylaldehyde ⇌ NADH + 2 H+ + 4-Hydroxymethylsalicylate | cytosol | 1.2.1.- | FNEF8-bin_7_CDS_4045 | -

Genes: FNEF8-bin_7_CDS_4045, FNEF8-bin_7_CDS_3364, FNEF8-bin_7_CDS_2449, FNEF8-bin_7_CDS_2997, FNEF8-bin_7_CDS_3188, FNEF8-bin_7_CDS_2586